One subsystem of AGORA2 Staphylococcus epidermidis NIHLM018, a genome-scale metabolic model of Staphylococcus epidermidis NIHLM018, version 2.01: 9 reactions and 13 genes.

1. N-acetylglutamate synthase, EC 2.3.1.1
   Acetyl-CoA + L-glutamate => N-acetyl-L-glutamate(2-) + CoA + H+  (cytosol)
   Genes: 979215.3.552_19_1.peg or 979215.3.552_19_1.peg

2. Acetylornithine deacetylase, reversible, EC 3.5.1.14, 3.5.1.16
   N(2)-acetyl-L-ornithine + H2O <=> Acetate + Ornithine  (cytosol)
   Genes: 979215.3.550_8.peg

3. Glycine Amidinotransferase, Cytosolic, EC 2.1.4.1
   L-arginine + Glycine <=> guanidinoacetic acid + Ornithine  (cytosol)
   Genes: WP_002495070.1 or HMPREF9979_RS03665

4. ornithine carbamoyltransferase, EC 2.1.3.3
   Carbamoyl phosphate + Ornithine <=> L-citrulline + H+ + phosphate  (cytosol)
   Genes: 979215.3.1088_21.peg or 979215.3.1292_21.peg or 979215.3.1482_21.peg

5. L Citrulline N5 carbamoyldihydrolase
   L-citrulline + H2O + 2 H+ => CO2 + Ammonium + Ornithine  (cytosol)
   Genes: HMPREF9979_RS02660 or HMPREF9979_RS04735 or WP_001830433.1

6. Ornithine Decarboxylase, EC 4.1.1.17
   H+ + Ornithine => CO2 + Putrescine  (cytosol)
   Genes: HMPREF9979_RS01420 or WP_002439697.1

7. Spermidine Synthase, EC 2.5.1.16
   S-Adenosylmethioninamine + Putrescine => 5-Methylthioadenosine + H+ + Spermidine  (cytosol)

8. N-acetyl-g-glutamyl-phosphate reductase, EC 1.2.1.38
   2-acetamido-5-oxopentanoate + NADP+ + phosphate <=> N-acetyl-L-gamma-glutamyl phosphate(3-) + H+ + NADPH  (cytosol)
   Genes: 979215.3.551.peg

9. L-Glutamate 5-Semialdehyde Dehydratase (Spontaneous)
   L-Glutamate 5-semialdehyde => 1-Pyrroline-5-carboxylate + H2O + H+  (cytosol)

Subsystem: Urea cycle